Lysine degradation - Alteromonas sp. BL110
KEGG pathway alta00310
Organism: Alteromonas sp. BL110 (Prokaryotes > Bacteria > other Gammaproteobacteria > Alteromonas)
Derived from the reference map by orthology, which does not show that the pathway is active here.
Only part of this genome's gene assignments is listed here.
Class: Metabolism > Amino acid metabolism

## Reactions
Crotonoyl-CoA => (S)-3-Hydroxybutanoyl-CoA. (S)-3-Hydroxybutanoyl-CoA <=> Crotonoyl-CoA + H2O (R03026, EC 4.2.1.17). Catalysed by 3-hydroxyacyl-CoA dehydrogenase / enoyl-CoA hydratase / 3-hydroxybutyryl-CoA epimerase: fadJ (D1814_01870); 3-hydroxyacyl-CoA dehydrogenase / enoyl-CoA hydratase / 3-hydroxybutyryl-CoA epimerase / enoyl-CoA isomerase: fadB (D1814_04915).
(S)-3-Hydroxybutanoyl-CoA <=> Acetoacetyl-CoA. (S)-3-Hydroxybutanoyl-CoA + NAD+ <=> Acetoacetyl-CoA + NADH + H+ (R01975, EC 1.1.1.35). Catalysed by 3-hydroxyacyl-CoA dehydrogenase / enoyl-CoA hydratase / 3-hydroxybutyryl-CoA epimerase: fadJ; 3-hydroxyacyl-CoA dehydrogenase / enoyl-CoA hydratase / 3-hydroxybutyryl-CoA epimerase / enoyl-CoA isomerase: fadB.
Enzyme N6-(dihydrolipoyl)lysine => Enzyme N6-(lipoyl)lysine. Enzyme N6-(dihydrolipoyl)lysine + NAD+ <=> Enzyme N6-(lipoyl)lysine + NADH + H+ (R07618, EC 1.8.1.4). Catalysed by dihydrolipoyl dehydrogenase: lpdA (D1814_12820).
D-Lysine <=> 6-Amino-2-oxohexanoate. D-Lysine + 2-Oxo acid <=> 6-Amino-2-oxohexanoate + D-Amino acid (R02851, EC 2.6.1.21). Catalysed by D-alanine transaminase: D1814_16200.
